Polyamine Metabolism in Francisella tularensis subsp. tularensis SCHU S4
Subsystem of Francisella_tularensis_subsp._tularensis_Schu_4_SEED_model (yw595/SEED), a genome-scale metabolic model of Francisella tularensis subsp. tularensis SCHU S4. It holds 6 reactions and 7 genes.

- L-Arginine + H+ => CO2 + Agmatine in the cytosol. L-Arginine carboxy-lyase (EC 4.1.1.19), encoded by peg.979 and peg.996.
- H2O + Agmatine => NH3 + N-Carbamoylputrescine in the cytosol. Agmatine iminohydrolase (EC 3.5.3.12), encoded by peg.980.
- H2O + 2 H+ + N-Carbamoylputrescine => CO2 + NH3 + Putrescine in the cytosol. N-Carbamoylputrescine amidohydrolase (EC 3.5.1.53), encoded by peg.981.
- Putrescine + S-Adenosylmethioninamine <=> H+ + 5-Methylthioadenosine + Spermidine in the cytosol. S-Adenosylmethioninamine:putrescine 3-aminopropyltransferase (EC 2.5.1.16), encoded by peg.978.
- H2O + 5-Methylthioadenosine <=> Adenine + 5-Methylthio-D-ribose in the cytosol. Methylthioadenosine methylthioribohydrolase (EC 3.2.2.9), encoded by peg.943.
- S-Adenosyl-L-methionine + H+ => CO2 + S-Adenosylmethioninamine in the cytosol. S-Adenosyl-L-methionine carboxy-lyase (EC 4.1.1.50), encoded by peg.977.